AGORA2 Porphyromonas uenonis 60 3: NAD metabolism
Organism: Porphyromonas uenonis 60 3
19 reactions and 19 genes.
Reactions are grouped by the subsystem they have in other AGORA2 strains.

- L-aspartate + Water + O2 => Hydrogen peroxide + Ammonium + Oxaloacetate in the cytoplasm. L-aspartate oxidase (EC 1.4.3.16), encoded by g.2611.peg.1562.
- L-aspartate + O2 => Hydrogen peroxide + proton + Iminoaspartate in the cytoplasm. L-aspartate oxidase (EC 1.4.3.16), encoded by 596327.3.779.peg.
- Dihydroxyacetone phosphate + Iminoaspartate => 2 Water + hydrogenphosphate + quinolinate(2-) in the cytoplasm. quinolinate synthase (EC 4.1.99.-), encoded by 596327.3.777.peg.
- 2 proton + 5-Phospho-alpha-D-ribose 1-diphosphate + quinolinate(2-) => Carbon dioxide + Nicotinate D-ribonucleotide + Diphosphate in the cytoplasm. Nicotinate-Nucleotide Diphosphorylase (Carboxylating) (EC 2.4.2.19), encoded by 596327.3.778.peg.
- ATP + proton + Nicotinate D-ribonucleotide => Deamino-NAD+ + Diphosphate in the cytoplasm. Nicotinate-Nucleotide Adenylyltransferase (EC 2.7.7.1, 2.7.7.18), encoded by 596327.3.808.peg.
- ATP + Deamino-NAD+ + Ammonium => AMP + proton + Nicotinamide adenine dinucleotide + Diphosphate in the cytoplasm. NAD synthase (nh3) (EC 6.3.1.5, 6.3.5.1), encoded by 596327.3.1349.peg.
- ATP + Deamino-NAD+ + L-glutamine + Water => AMP + L-glutamate + proton + Nicotinamide adenine dinucleotide + Diphosphate in the cytoplasm. NAD Synthase (Glutamine-Hydrolysing) (EC 6.3.5.1), encoded by g.2611.peg.615.
- 5,6-Dimethylbenzimidazole + Nicotinate D-ribonucleotide => N1-(5-Phospho-alpha-D-ribosyl)-5,6-dimethylbenzimidazole + proton + Nicotinate in the cytoplasm. Nicotinate-nucleotide dimethylbenzimidazole phosphoribosyltransferase (EC 2.4.2.21), encoded by g.2611.peg.835.
- proton + Nicotinate + alpha-D-Ribose 1-phosphate <=> Nicotinate D-ribonucleoside + hydrogenphosphate in the cytoplasm. nucleotide phosphatase (EC 2.4.2.1), encoded by g.2611.peg.1588 or g.2611.peg.603.
- ATP + Nicotinate D-ribonucleoside => ADP + proton + Nicotinate D-ribonucleotide in the cytoplasm. Nicotinate D-Ribonucleoside Kinase (EC 2.7.1.173), no gene assigned.
- Water + Nicotinate D-ribonucleotide => Nicotinate D-ribonucleoside + hydrogenphosphate in the cytoplasm. Nicotinate D-Ribonucleotide Phosphohydrolase (EC 3.1.3.-, 3.1.3.5), encoded by g.2611.peg.1686 or g.2611.peg.838.
- L-aspartate + FMN => Reduced FMN + proton + Iminoaspartate in the cytoplasm. L-aspartate oxidase (EC 1.4.3.16), encoded by 596327.3.peg.779.
- ATP + Nicotinamide adenine dinucleotide => ADP + proton + Nicotinamide adenine dinucleotide phosphate in the cytoplasm. NAD Kinase (EC 2.7.1.23), encoded by g.2611.peg.332.
- dTTP + Nicotinamide adenine dinucleotide => dTDP + proton + Nicotinamide adenine dinucleotide phosphate in the cytoplasm. NAD kinase (dTTP) (EC 2.7.1.23), encoded by g.2611.peg.332.
- ATP + proton + NMN => Nicotinamide adenine dinucleotide + Diphosphate in the cytoplasm. nicotinamide-nucleotide adenylyltransferase (EC 2.7.7.1, 2.7.7.18), encoded by g.2611.peg.1062.
- ADP + proton + NMN => ATP + N-Ribosylnicotinamide in the cytoplasm. NMN phosphatase (EC 3.1.3.2), encoded by g.2611.peg.1669.
- hydrogenphosphate + N-Ribosylnicotinamide <=> proton + Nicotinamide + alpha-D-Ribose 1-phosphate in the cytoplasm. Purine-Nucleoside Phosphorylase (EC 2.4.2.-, 2.4.2.1), encoded by g.2611.peg.1588 or g.2611.peg.603.
- Water + Nicotinamide => Nicotinate + Ammonium in the cytoplasm. nicotinamidase (EC 3.5.1.19), no gene assigned.
- Nicotinamide adenine dinucleotide + Nicotinamide adenine dinucleotide phosphate - reduced <=> Nicotinamide adenine dinucleotide - reduced + Nicotinamide adenine dinucleotide phosphate in the cytoplasm. NAD(P) transhydrogenase (B-specific) (EC 1.6.1.1), encoded by g.2611.peg.1682 or g.2611.peg.1553 or g.2611.peg.1485.

Genes: g.2611.peg.1562, 596327.3.779.peg, 596327.3.peg.779, g.2611.peg.332, 596327.3.1349.peg, g.2611.peg.615, g.2611.peg.1062, g.2611.peg.1669, 596327.3.808.peg, g.2611.peg.835, 596327.3.778.peg, g.2611.peg.1588, g.2611.peg.603, g.2611.peg.1686, g.2611.peg.838, 596327.3.777.peg, g.2611.peg.1682, g.2611.peg.1553, g.2611.peg.1485